Transport, Nuclear in an organism or community that the file does not name
Subsystem of ihsTLRv2 (opencobra/cobratoolbox), a genome-scale metabolic model of an organism or community that the file does not name. It holds 5 reactions.
The model file names no subsystems; reactions are grouped by the subsystem or pathway that their identifiers have in BiGG, VMH, KEGG or MetaCyc, so a group may be only a fragment of its pathway.

reaction | equation | compartment | EC | gene rule | PMID
acetyl-CoA transport, nuclear | Acetyl-CoA [cytosol] <=> Acetyl-CoA [compartment n] | several | - | - | -
ATP diffusion in nucleus | ATP [cytosol] <=> ATP [compartment n] | several | - | - | -
coenzyme A transport, nuclear | CoA [cytosol] <=> CoA [compartment n] | several | - | - | -
H2O transport, nuclear | H2O [compartment n] <=> H2O [cytosol] | several | - | - | -
phosphate transport, nuclear | Phosphate [compartment n] <=> Phosphate [cytosol] | several | - | - | -